# Cardiolipin Biosynthesis CL(22:6(4Z,7Z,10Z,13Z,16Z,19Z)/20:5(5Z,8Z,11Z,14Z,17Z)/18:4(6Z,9Z,12Z,15Z)/20:2(11Z,14Z)) (SMP0338638)

Organism: Mus musculus
Category: Metabolite Pathway / Metabolic

## Description
Cardiolipin (CL) is an important component of the inner mitochondrial membrane where it constitutes about 20% of the total lipid composition. It is essential for the optimal function of numerous enzymes that are involved in mitochondrial energy metabolism (Wikipedia). Cardiolipin biosynthesis occurs mainly in the mitochondria, but there also exists an alternative synthesis route for CDP-diacylglycerol that takes place in the endoplasmic reticulum. This second route may supplement this pathway. All membrane-localized enzymes are coloured dark green in the image. First, dihydroxyacetone phosphate (or glycerone phosphate) from glycolysis is used by the cytosolic enzyme glycerol-3-phosphate dehydrogenase [NAD(+)] to synthesize sn-glycerol 3-phosphate. Second, the mitochondrial outer membrane enzyme glycerol-3-phosphate acyltransferase esterifies an acyl-group to the sn-1 position of sn-glycerol 3-phosphate to form 1-acyl-sn-glycerol 3-phosphate (lysophosphatidic acid or LPA). Third, the enzyme 1-acyl-sn-glycerol-3-phosphate acyltransferase converts LPA into phosphatidic acid (PA or 1,2-diacyl-sn-glycerol 3-phosphate) by esterifying an acyl-group to the sn-2 position of the glycerol backbone. PA is then transferred to the inner mitochondrial membrane to continue cardiolipin synthesis. Fourth, magnesium-dependent phosphatidate cytidylyltransferase catalyzes the conversion of PA into CDP-diacylglycerol. Fifth, CDP-diacylglycerol--glycerol-3-phosphate 3-phosphatidyltransferase synthesizes phosphatidylglycerophosphate (PGP). Sixth, phosphatidylglycerophosphatase and protein-tyrosine phosphatase dephosphorylates PGP to form phosphatidylglycerol (PG). Last, cardiolipin synthase catalyzes the synthesis of cardiolipin by transferring a phosphatidyl group from a second CDP-diacylglycerol to PG. It requires a divalent metal cation cofactor.

## Reactions among these elements
1. Dihydroxyacetone phosphate + NADH => Glycerol 3-phosphate + NAD; catalyst: Glycerol-3-phosphate dehydrogenase [NAD(+)], cytoplasmic (Gpd1)
2. Docosahexaenoyl-CoA + Glycerol 3-phosphate => Coenzyme A + LysoPA(22:6(4Z,7Z,10Z,13Z,16Z,19Z)/0:0); catalyst: Glycerol-3-phosphate acyltransferase (Gpam)

## Proteins
Glycerol-3-phosphate dehydrogenase [NAD(+)], cytoplasmic (Gpd1, P13707); Glycerol-3-phosphate dehydrogenase [NAD(+)], cytoplasmic (Gpd1, Q5DTS5); 1-Acyl-sn-glycerol-3-phosphate acyltransferase epsilon (Agpat5, Q9D1E8); 1-acyl-sn-glycerol-3-phosphate acyltransferase epsilon (Agpat5, Q8CGN6); Phosphatidate cytidylyltransferase 2 (Cds2, Q99L43); Phosphatidate cytidylyltransferase 2 (Cds2, Q6NSU1); CDP-diacylglycerol--glycerol-3-phosphate 3-phosphatidyltransferase, mitochondrial (Pgs1, Q8BHF7); CDP-diacylglycerol--glycerol-3-phosphate 3-phosphatidyltransferase, mitochondrial (Pgs1, Q8R4R7); Phosphatidylglycerophosphatase and protein-tyrosine phosphatase 1 (Ptpmt1, Q66GT5); Phosphatidylglycerophosphatase and protein-tyrosine phosphatase 1 (Ptpmt1, Q9D622); Glycerol-3-phosphate acyltransferase; Cardiolipin synthase

## Genes in the diagram
Gpam, Crls1

## Metabolites
Coenzyme A; Cytidine monophosphate; Cytidine triphosphate; Dihydroxyacetone phosphate; Docosahexaenoyl-CoA; Eicosapentaenoyl-CoA; Glycerol 3-phosphate; Hydrogen Ion; LysoPA(22:6(4Z,7Z,10Z,13Z,16Z,19Z)/0:0); NAD; NADH; PA(22:6(4Z,7Z,10Z,13Z,16Z,19Z)/20:5(5Z,8Z,11Z,14Z,17Z)); PG(16:0/16:0); Phosphate; Pyrophosphate; Water

## References
PMID 3027100, PMID 3755721, PMID 3015943, PMID 1721057, PMID 16682971, PMID 16141072